Exchange/demand reaction in Escherichia coli BW2952
Subsystem of AGORA2 Escherichia coli BW2952, a genome-scale metabolic model of Escherichia coli BW2952, version 2.01. It holds 580 reactions and 108 genes.

1. Demand for ATP, Cytosolic (DM_atp_c_)
   ATP + H2O -> ADP + H+ + phosphate  (cytosol)
   MetaNetX MNXR892

2. DNA replication (dreplication)
   -> DNA replication  (cytosol)
   Genes: (BWG_RS15380 or WP_000918827.1) and (BWG_RS18695 or WP_000072067.1) and unknown gene and (WP_001281242.1 or BWG_RS11085) and BWG_RS00930 and BWG_RS19280 and BWG_RS06095 and BWG_RS01960 and BWG_RS05260 and unknown gene and BWG_RS20910 and unknown genes and BWG_RS19905 and BWG_RS02855 and BWG_RS15125 and unknown gene and BWG_RS12020 and BWG_RS15180 and unknown gene and (WP_000059111.1 or BWG_RS18710) and unknown gene and BWG_RS18705

3. Protein biosynthesis (pbiosynthesis)
   -> Protein biosynthesis  (cytosol)
   Genes: BWG_RS16595 and BWG_RS16645 and BWG_RS16560 and BWG_RS17935 and BWG_RS00950 and BWG_RS16590 and BWG_RS16650 and BWG_RS18345 and BWG_RS16585 and unknown gene and BWG_RS21665 and BWG_RS08425 and BWG_RS16615 and BWG_RS04170 and BWG_RS16535 and BWG_RS11955 and BWG_RS21935 and BWG_RS13060 and BWG_RS16775 and BWG_RS21670 and BWG_RS16660 and BWG_RS13045 and BWG_RS16580 and BWG_RS00855 and BWG_RS09245 and BWG_RS16665 and BWG_RS16655 and BWG_RS16550 and BWG_RS12555 and BWG_RS16610 and BWG_RS15965 and BWG_RS02865 and BWG_RS20165 and BWG_RS15970 and BWG_RS05210 and BWG_RS16600 and BWG_RS16990 and BWG_RS08445 and BWG_RS16670 and (WP_000004473.1 or BWG_RS16500) and BWG_RS16635 and BWG_RS00125 and unknown gene and BWG_RS00110 and BWG_RS16630 and BWG_RS20155 and BWG_RS18350 and BWG_RS21655 and BWG_RS16200 and BWG_RS18715 and BWG_RS04360 and BWG_RS08440 and BWG_RS16640 and (BWG_RS21285 or BWG_RS14485) and BWG_RS16605 and BWG_RS16555 and BWG_RS16620 and BWG_RS15865 and BWG_RS09295 and BWG_RS19910 and BWG_RS08430 and BWG_RS16570 and unknown gene and BWG_RS16770 and unknown gene and BWG_RS20160 and BWG_RS16545 and BWG_RS16625 and BWG_RS16575 and BWG_RS08030 and BWG_RS13475 and BWG_RS08455 and BWG_RS15375 and BWG_RS17940 and BWG_RS10495 and BWG_RS16205 and BWG_RS02230

4. RNA transcription (rtranscription)
   -> RNA transcription  (cytosol)
   Genes: unknown gene and BWG_RS20170 and unknown gene and BWG_RS16540 and (WP_001031057.1 or BWG_RS15885) and BWG_RS20175 and BWG_RS11570 and unknown gene and BWG_RS15330 and (BWG_RS18720 or WP_000239730.1) and BWG_RS12835 and (BWG_RS15385 or WP_000437376.1) and BWG_RS13050

Boundary reactions, cytosol, leaves the system: 4-Hydroxy-benzyl alcohol; 5-deoxyribose; 5-Methylthio-D-ribose; S-Adenosyl-4-methylthio-2-oxobutanoate; glycolaldehyde; Hydroquinone; Sodium; Biotin; 5-Deoxyadenosine; glycine betaine; KDO(2)-lipid IV(A) with laurate; [ThiS protein].

Boundary reactions, cytosol, both ways: 4,5-dihydroxy-2,3-pentanedione; Produced biomass; 5,6-Dimethylbenzimidazole; Sulfur; Thiocarboxy-[ThiS protein].

Boundary reactions, extracellular space, both ways: 1,5-Diaminopentane; 1-hydroxy S-ibuprofen; 1-hydroxy S-ibuprofen-glucuronide; 1-OH-midazolam-glucuronide; 1-OH-midazolam; 2-Dehydro-3-deoxy-D-gluconate; 2-Demethylmenaquinone 8; 2-hydroxy-atorvastatin-acid / ortho-hydroxy-atorvastatin acid; 2-hydroxy-atorvastatin-acyl-glucuronide; 2-hydroxy-atorvastatin-lactone / ortho-hydroxy-atorvastatin lactone; 2-hydroxy-atorvastatin-lactone-glucuronide; 2-hydroxy-S-ibuprofen; 2-hydroxy S-ibuprofen-glucuronide; 2-Oxobutanoate; 2-Hydroxycarbamazepine; 2-Hydroxy Carbamazepine Glucuronide; 2-Hydroxymetronidazole; 2-Hydroxymetronidazole Glucuronide; L-dopa; 3-hydroxy S-ibuprofen; 3-hydroxy S-ibuprofen-glucuronide; 3-methoxy-acetaminophen; 3-Hydroxycarbamazepine; 3-Hydroxy Carbamazepine Glucuronide; 3-Hydroxydesloratadine; 3-Hydroxydesloratadine Glucuronide; 3-Hydroxy N-Desethylamiodarone (3-Hydroxy_MDEA) (M8); 3-Hydroxy N-Desethylamiodarone Glucuronide (3-Hydroxy_MDEA_Glc) (M15); 3-Hydroxymorphinan; 3-Hydroxymorphinan O-Glucuronide; 4-Aminobutanoate; 4-Aminobenzoate; 4-Dehydroxytempol; 4-Dehydroxytempol 1-O-Glucuronide; 4-OH-midazolam-glucuronide; (4-hydroxyphenyl)acetaldehyde; 4-Hydroxydiclofenac; 4-Hydroxydiclofenac Glucuronide; 4-Hydroxybenzyl Ketoprofen; 4-Hydroxybenzyl Ketoprofen Glucuronide; 4-Hydroxy Levamisole (M1); 4-Hydroxy Levamisole Glucuronide; 4-Hydroxymethamphetamine; 4-Hydroxymethamphetamine Glucuronide; 4-Hydroxypropanolol; 4-Hydroxypropranolol Glucuronide; 4-Hydroxytriazolam; 4-Hydroxy Triazolam Glucuronide; 4-Hydroxyvoriconazole; 4-Hydroxyvoriconazole Glucuronide; 4-OH-midazolam; 5-Aminosalicylic Acid (Mesalamine); 5-Methylthioadenosine; 5-Methyltetrahydrofolate; 5-Hydroxy-Sulfapyridine; 5-Hydroxy-Sulfapyridine-O-Glucuronide; 5-hydroxy-fluvastatin; 5-hydroxy-fluvastatin-glucuronide; 6-beta-OH-gliclazide; 6-beta-OH-gliclazide-glucuronide; 6-hydroxy-fluvastatin; 6-hydroxy-fluvastatin-glucuronide; 7-Aminoclonazepam; 7-beta-OH-gliclazide; 7-beta-OH-gliclazide-glucuronide; 7-Dehydrochenodeoxycholate; 3alpha,12alpha-Dihydroxy-7-oxo-5beta-cholanate; 7-hydroxy-Efavirenz; 7-hydroxy-Efavirenz Glucuronide; 8,14-Dihydroxyefavirenz; 8,14-Dihydroxyefavirenz Glucuronide; 8-hydroxy-Efavirenz; 8-hydroxy-Efavirenz Glucuronide; chenodeoxycholate; L-cysteate(1-); N-Hydroxylated Phenacetin; N-Hydroxylated Phenacetin Glucuronide; R-6-Hydroxywarfarin; R-6-Hydroxywarfarin Glucuronate; R-7-Hydroxywarfarin; R-7-Hydroxy Warfarin Glucuronate; R-8-Hydroxywarfarin; R-8-Hydroxywarfarin Glucuronate; S-4-Hydroxywarfarin; S-4-Hydroxywarfarin Glucuronate; S-6-Hydroxywarfarin; S-6-Hydroxywarfarin Glucuronate; Acetate; N-Acetyl-5-Aminosalicylic Acid; Acetyl 4-Aminobenzoylglycine; Acetyl 4-Aminobenzoylglycine Glucuronide; Acetoacetate; Acetaldehyde; N-acetyl-D-glucosamine; N-Acetylisoniazid; acetaminophen/ paracetamol; Acetaminophen Glucuronide; Acetaminophen glucuronide; Adenosine; Adenosylcobalamin; 2-Oxoglutarate; D-alanine; L-alanine; L-alanyl-L-aspartate; L-alanyl-L-glutamine; L-alanyl-L-glutamate; L-alanylglycine; L-alanyl-L-histidine; L-alanyl-L-leucine; L-alanyl-L-threonine; Allantoin; 4-Hydroxyalprazolam; 4-Hydroxyalprazolam Glucuronide; Alpha-Hydroxyalprazolam; Alpha-Hydroxyalprazolam Glucuronide; Desmethylalfentanil (AM14); Desmethylalfentanil Glucuronide (AM14 Glucuronide); AM1c (cyclosporine); AM1c-glucuronide (cyclosporine); N-(4-Hydroxyphenyl)Propanamide (AM5); N-(4-Hydroxyphenyl)Propanamide Glucuronide (AM5 Glucuronide); Desmethylnoralfentanil (AM6); Desmethylnoralfentanil Glucuronide (AM6 Glucuronide); Amiodarone; Carboxylamiodarone (M12); Carboxylamiodarone Glucuronide (M19); Amiodarone Glucuronide (M16); 4-Aminobenzoylglycine; 4-Aminobenzoylglycine Glucuronide; Oxidation Product Of M3 M6; Amantadine M6 Glucuronide; 7-Amino Nitrozepam; L-arabinose; Arbutin; L-arginine; L-asparagine; arsenite; arsenate; L-aspartate; atorvastatin-acid; atorvastatin-acyl-glucuronide / G2; atorvastatin-ether-glucuronide -G1; atorvastatin-lactone; atorvastatin-lactone-ether-glucuronide / G3; (Bis-(P-Hydroxyphenyl)-Pyridyl-2-Methane; Bis-(P-Hydroxy-Phenyl)-Pyridyl-2-Methane Glucuronide; BILR 355; BILR M10; BILR M12; BILR M14.

Boundary reactions, extracellular space, both ways: BILR M15; BILR M16; BILR M7; Bosentan; Bosentan Glucuronide; Biotin; Butyrate; butanesulfonate; benzoate; Benzoic Acid Glucuronide; Benzamide; calcium(2+); S-carboxy ibuprofen; S-carboxy ibuprofen glucuronide; Cob(I)alamin; Cob(II)alamin; Carbamazepine; Carbamazepine Glucuronide; Cadmium; CD6168; CD6168 Glucuronide; L-cysteinylglycine; Chloramphenicol; Chloramphenicol 3-Glucuronide; Choline; Cholate; Citrate; Chloride; Celecoxib; Carboxycelecoxib; Carboxycelecoxib Glucuronide; Celecoxib Glucuronide; Clopidogrel Carboxylic Acid; Clopidogrel Acyl-Beta-D-Glucuronide; Carbon dioxide; Co2+; L-Carnitine; cerivastatin-M1; cerivastatin-M23; crotonobetaine; Cu2+; cerivastatin-M1-glucuronide; cerivastatin-M23-glucuronide; Cytidine; Clonazepam; Deaminated Amiodarone (M5); Deaminated Amiodarone Glucuronide (M14); 2-deoxyadenosine; Diclofenac; Diclofenac Acyl Glucuronide; deoxycholic acid; Deoxycytidine; Di-N-Desethylamiodarone (DDEA); Di-N-Desethylamiodarone Glucuronide Conjugate (DDEA_Glc); Desmethylastemizole; Desmethylastemozole Glucuronide; Gemcitabine; 2,2-Difluorodeoxyuridine; glycochenodeoxycholate; Deoxyguanosine; 3-(2,3-Dihydroxyphenyl)propanoate; Digoxin; Digoxin 16-Glucuronide; Deoxyinosine; Deleobuvir; Deleobuvir Glucuronide; Dimethylamine; Dimethyl sulfide; Dimethyl sulfoxide; 5-O-Desmethyl Donepezil; 6-O-Desmethyldonepezil; Donepezil Metabolite M11; Donepezil Metabolite M12; Donepezil Metabolite M13; Donepezil Metabolite M14; Donepezil Metabolite M9; Etravarine Dihydroxylated (M4, M5, M6); Etravarine Dihydroxylated Glucuronide; Dihydroxyvoriconazole; Dihydroxyvoriconazole Glucuronide; Dopamine; 2-deoxy-D-ribose; Deoxyuridine; Dextrorphan; Dextrorphan O-Glucuronide; Efavirenz; Efavirenz Glucuronide; Eltrombopag; Eltrombopag Glucuronide (M2); Eltrombopag M3 (Glucuronide Conjugate); Eltrombopag M4 (Glucuronide Conjugate); Estradiol c; 17beta-estradiol 3-glucosiduronic acid; Estriol c; 16-Glucuronide-estriol; Estrone cytosol; estrone 3-glucosiduronic acid; Ethanolamine; ethanesulfonate; Ethanol; Ezetimibe; Ezetimibe Glucuronide; formaldehyde; Fe2+; Fe3+; Ferrichrome; Folate; Formate; D-Fructose; D-Fructuronate; L-Fucose 1-phosphate; Fumarate; fluvastatin; fluvstatin-glucuronide; des-isopropyl-dihydro-fluvastatin-tetranor; des-isopropyl-dihydro-fluvastatin-tetranor-glucuronide; D-Glucose 6-phosphate; D-Galactose; D-Galactarate; D-Galactonate; galactitol; D-Galacturonate; D-Glucosamine; gamma-butyrobetaine; glycocholate; glucuronide-conjugate of 3-methoxy-acetaminophen; D-glucose; D-gluconate; D-glucarate(2-); D-glucuronate; L-glutamine; Galantamine; Galantamine Glucuronide; L-glutamate; Glycine; Glycyl-L-asparagine; Glycyl-L-aspartate; glycine betaine; Glycerol; Glycerol 3-phosphate; glycolate; Gly-Cys; Glycyl-L-glutamine; Glycyl-L-glutamate; Glycylleucine; Glycyl-L-methionine; Glycylphenylalanine; Glycylproline; Glycyl-L-tyrosine; Gemfibrozil.

Boundary reactions, extracellular space, both ways: Gemfibrozil 1-O-Beta-Glucuronide; Gemfibrozil M1 (4-Ring Hydroxylated Metabolite); Gemfibrozil M2 (Benzyl Alcohol Metabolite); Gemfibrozil M3 (Benzoic Acid Metabolite); M3 Glucuronide; M2 Glucuronide; M1 Glucuronide; Guanosine; glucuronide-thiomethyl-acetaminophen conjugate; proton; Hydrogen; Water; Hydrogen sulfide; Hexadecanoate (n-C16:0); hexanesulfonate; Hg2+; L-histidine; Hesperetin; Hesperetin 3,7-Diglucuronide; Hesperetin 3-O-Glucuronide (Aglycone Of Hesperidin); Hesperetin 3-O-Sulfate; Hesperetin 3-O-Glucuronide 7-Sulfate; Hesperetin 7-O-Glucuronide (Aglycone Of Hesperidin); Hesperetin 7-O-Sulfate; Hesperetin 7-O-Glucuronide 3-Sulfate; Hypoxanthine; ibuprofen-S; ibuprofen acyl glucuronide; L-Idonate; L-isoleucine; Indomethacin; Indomethacin Glucuronide; indole-3-acetate; Indole; Inosine; Indinavir; Indanyl Glucuronide M1; Isethionic acid; Isoniazid; Isosorbide 5-Mononitrate; Isosorbide 5-Mononitrate 2-Beta-D-Glucuronide; potassium; Ketoprofen (2-(3-Benzoylphenyl)Propionic Acid); Ketoprofen Glucuronide; D-lactate; L-lactate; Lactulose; Lactose; L-leucine; Losartan-E3174/ losartan-M6; Losartan; Losartan-N1-glucuronide; Losartan-M4 (glucuronide derivative); Losartan-N2-glucuronide / Losartan-M7; L-lysine; L-malate; Maltose; Maltohexaose; maltotriose; D-Mannose; D-Mannose 6-phosphate; mannotriose (beta-1,4); Midazolam; Midazolam Glucuronide; Midazolam-Glucuronide; Melibiose; methanol; D-Methionine; L-methionine; L-methionyl-L-alanine; L-methionine-R-sulfoxide; L-Methionine Sulfoxide; magnesium; Misonidazole; Misonidazole Glucuronide; Mn2+; D-Mannitol; 3-(n-Morpholino)Propanesulfonic Acid; Menaquinone 7; Menaquinone 8; Morphine; Morphine 3-Glucuronide; Morphine 6-Glucuronide; methanesulfonate; Metronidazole; Metronidazole Beta-D-Glucuronide; Sodium; Nicotinate; Nicotinamide; Nitrosochloramphenicol; Ammonium; NMN; Nitrite; Nitrate; Nisoldipine (M5); Nisoldipine (M5) Glucuronide; Norverapamil; Norverapamil Glucuronide; Nitrazepam, Benzalin, Neozepam; O2; octadecanoate (n-C18:0); O-Desmethylepigalantamine; O-Desmethylepigalantamine Glucuronide; O-Desmethylgalantamine; O-Desmethylgalantamine Glucuronide; Etravarine Monohydroxylated (M1, M2, M3); Etravarine Monohydroxylated Glucuronide (M7); P-Hydroxyphenobarbital; Phenobarbital O-Glucuronide; Ornithine; oxalate(2-); phenylacetate; Lead; p-Cresol; L-phenylalanine; Protoheme; p-hydroxyphenylpropionic acid; 3-(3-Hydroxyphenyl)Propionate Glucuronide; Phenacetin Glucuronide; hydrogenphosphate; Pimelate; (R)-Pantothenate; Propionate; Diphosphate; Phenylpropanoate; L-proline; Probenecid; Probenecid Acyl Beta-D-Glucuronide; Prontosil; Prontosil Glucuronide; Propranolol; Propranolol Glucuronide; Paroxetine Mi; Paroxetine Mii; Paroxetine Mii Glucuronide; Paroxetine Mi Glucuronide; Putrescine; pitavastatin; pitavastatin-glucuronide; pravastatin; pravastatin glucuronide; Pyridoxamine; Pyridoxal; Pyridoxine; R406; Lactam N-Glucuronide Of R406; R529; Glucuronide R529; R788 (Fostamatinib); Regorafenib.

Boundary reactions, extracellular space, both ways: regorafenib-N-ß-glucuronide; Repaglinide; Repaglinide Acyl-Beta-D-Glucuronide; D-ribose; Riboflavin; L-Rhamnose; SKF 104557 (N-Despropyl Ropinirole); SKF 104557 Carbamyl Glucuronide; SKF 96990; SKF 96990 Glucuronide; Hydroxy Ropinirole; SKF 89124 Glucuronide; rosuvastatin; rosuvastatin-glucuronide; Salicin; Sb-611855 (Intermediate Of M3); Sb_Y (Intermediate Of M4); D-glucitol; SCH 488128; SCH 57871; SCH 57871 Glucuronide; selenate; selenite; D-serine; L-serine; Nw 1689 (N-Dealkylated Safinamide); Nw 1689 Acyl Glucuronide; Sulfathiazole; Sulfathiazole Glucuronide; Siroheme; simvastatin-acyl-glucuronide; 2-Sulfamoylacetylphenol; 2-Sulfamoylacetylphenol Glucuronide; simvastatin dihydroxy acid form; SN-38; SN38 glucuronide; sulfate; Spermidine; Sulfinpyrazone; Sulfinpyrazone Glucuronide; Sulfinpyrazone Sulfone; Sulfinpyrazone Sulfone Glucuronide; Sitagliptin; Sitagliptin M3 (Ether Glucuronide Conjugate Of A Hydroxylated Derivative); Sitagliptin M4 (N-Carbomyl Glucuronide Conjugate); Stachyose; Succinate; Sucrose; sulfoacetate; D-Tagaturonate; N-(2-Methyl-3-Chlorophenyl)-Anthranilic Acid; Taurine; taurocholate; taurochenodeoxycholate; Taurodeoxycholic acid; Troglitazone; Troglitazone Glucuronide; 5,6,7,8-Tetrahydrofolate; Thiamin; L-threonine; thiomethyl-sulphoxide-conjugate-acetaminophen; Thymidine; Tolfenamic Acid; Tolfenamic Acid 1A; Tolfenamic Acid 1B; Tolfenamic Acid 1X; Tolfenamic Acid 2; Tolfenamic Acid 2A; Tolfenamic Acid 3; Tolfenamic Acid 4; N-(2-Hydroxymethyl-3-Chlorophenyl)-Anthranilic Acid; N-(2-Hydroxymethyl-3-Chloro-4-Hydroxyphenyl)-Anthranilic Acid; N-(2-Formyl-3-Chlorophenyl) Anthranilic Acid; N-(2-Methyl-3- Chloro-4-Hydroxyphenyl)-Anthranilic Acid; Tolfenamic Acid M4A; N-(2-Methyl-3-Chloro-5-Hydroxyphenyl)-Anthranilic Acid; Tolfenamic Acid M5A; Tolfenamic Acid M5B; N-(2-Carboxy-3-Chlorophenyl)-Anthranilic Acid; N-(2-Methyl-3-Chloro-4-Metoxyphenyl)-Anthranilic Acid; Telmisartan; Telmisartan Glucuronide; trimethylamine; thiomethyl-conjugate-acetaminophen; Trimethylamine N-oxide; Tolcapone; Tolcapone N-Acetyl Amino Metabolite; Tolcapone N-Acetyl Amino Glucuronide; Tolcapone Amine Derivative; Tolcapone Amine Glucuronide; Tolcapone 3-Beta-D-Glucuronide; Tempol 1-O-Glucuronide And 4-O-Glucoside; Tempol 4-O-Glucoside; Tempol 4-O-Glucuronide; Tempol Hydroxylamine; Trehalose; L-tryptophan; thiomethyl-sulphoxide-acetaminophen-glucuronide; thiosulfate(2-); tetradecanoate (n-C14:0); L-tyrosine; uracil; Urea; Uridine; L-valine; Xanthine; xanthosine; aldehydo-D-xylose; Zinc.